luteolin triglucuronide degradation in an organism or community that the file does not name
Subsystem of output_orthofinder_from_IAI1 (PaulineGHG/aucomana), a genome-scale metabolic model of an organism or community that the file does not name. It holds 3 reactions and 2 genes.

- luteolin 7-O-[β-D-glucosyluronate-(1,2)-β-D-glucosiduronate]-4'-O-β-D-glucosiduronate + H2O → luteolin 7-O-β-D-diglucuronide + β-D-glucuronate in the cytosol. luteolin triglucoronide β-glucuronidase, encoded by UTI89_C1805.
- 2 luteolin 7-O-β-D-diglucuronide + hydrogen peroxide → 2 a radical of luteolin-7-O-diglucuronide + 2 H2O in the cytosol. luteolin-7-O-diglucuronide peroxidase, encoded by UTI89_C2807.
- luteolin 7-O-β-D-glucuronide + H2O → luteolin + β-D-glucuronate + H+ in the cytosol. luteolin monoglucuronide β-glucuronidase, encoded by UTI89_C1805.